lane121s003995_shovill (franciscozorrilla/soil_auxo): Methionine Metabolism
Organism: an organism or community that the file does not name
18 reactions and 13 genes.
The model file names no subsystems; reactions are grouped by the subsystem or pathway that their identifiers have in BiGG, VMH, KEGG or MetaCyc, so a group may be only a fragment of its pathway.

- Acetyl-CoA + L-Homoserine → O Acetyl L homoserine + Coenzyme A in the cytosol. Homoserine O trans acetylase (EC 2.3.1.31), encoded by contig00013_132 or contig00029_40.
- O Acetyl L homoserine + Hydrogen sulfide → Acetate + H+ + L-Homocysteine in the cytosol. O acetylhomoserine  thiol  lyase (EC 2.5.1.49), encoded by contig00005_89 or contig00013_132.
- O Acetyl L homoserine + L-Cysteine ⇌ Acetate + L-Cystathionine + H+ in the cytosol. Metb1 (rev) (EC 2.5.1.48), encoded by contig00005_89.
- L-Cystathionine + H2O → 2-Oxobutanoate + L-Cysteine + Ammonium in the cytosol. Cystathionine g lyase (EC 4.4.1.1), encoded by contig00048_4.
- L-Cysteine + O-Succinyl-L-homoserine → L-Cystathionine + H+ + Succinate in the cytosol. O-succinylhomoserine lyase (L-cysteine) (EC 2.5.1.48), encoded by contig00005_89 or contig00013_132.
- L-Cystathionine + H2O → L-Homocysteine + Ammonium + Pyruvate in the cytosol. Cystathionine b-lyase (EC 4.4.1.8), encoded by contig00001_40.
- S-Adenosyl-L-homocysteine + H2O ⇌ Adenosine + L-Homocysteine in the cytosol. Adenosylhomocysteinase (EC 3.3.1.1), encoded by contig00021_30.
- 5-Methyltetrahydrofolate + L-Homocysteine → H+ + L-Methionine + 5,6,7,8-Tetrahydrofolate in the cytosol. Methionine synthase (EC 2.1.1.13), encoded by contig00001_416 or contig00014_52.
- ATP + H2O + L-Methionine → S-Adenosyl-L-methionine + Phosphate + Diphosphate in the cytosol. Methionine adenosyltransferase (EC 2.5.1.6), encoded by contig00020_75.
- S-Adenosyl-L-methionine + Cytosine ⇌ 5-Methylcytosine + S-Adenosyl-L-homocysteine + H+ in the cytosol. Cytosine 5 methyltransferase (EC 2.1.1.37), no gene assigned.
- H2O + L-Methionine → 2-Oxobutanoate + Methanethiol + Ammonium in the cytosol. Methionine g lyase (EC 4.4.1.11), encoded by contig00048_4.
- Hydrogen peroxide + L-Methionine → H2O + L-Methionine Sulfoxide in the cytosol. Methionine oxidation (spontaneous), spontaneous (no gene).
- L-Methionine Sulfoxide + Reduced thioredoxin → H2O + L-Methionine + Oxidized thioredoxin in the cytosol. L-methionine-S-oxide reductase (EC 1.8.4.13, 1.8.4.14), encoded by contig00008_168 or (contig00008_168 and contig00014_6) or (contig00008_168 and contig00021_36).
- Hydrogen peroxide + L-Methionine → H2O + L-methionine-R-sulfoxide in the cytosol. Methionine oxidation 2 (spontaneous), spontaneous (no gene).
- L-methionine-R-sulfoxide + Reduced thioredoxin → H2O + L-Methionine + Oxidized thioredoxin in the cytosol. L-methionine-R-sulfoxide reductase (EC 1.8.4.14), encoded by contig00006_107 or contig00014_6 or contig00021_36 or (contig00006_107 and contig00014_6) or (contig00006_107 and contig00021_36).
- Hydrogen sulfide + O-Succinyl-L-homoserine ⇌ H+ + L-Homocysteine + Succinate in the cytosol. O-succinylhomoserine lyase (H2S) (EC 2.5.1.-, 2.5.1.48), encoded by contig00005_89 or contig00013_132.
- L-Homoserine + Succinyl-CoA → Coenzyme A + O-Succinyl-L-homoserine in the cytosol. Homoserine O-succinyltransferase (EC 2.3.1.46), encoded by contig00029_40.
- H2O + O-Succinyl-L-homoserine → 2-Oxobutanoate + H+ + Ammonium + Succinate in the cytosol. O succinylhomoserine lyase  elimination   reversible (EC 2.5.1.48, 4.2.99.9), encoded by contig00005_89.

Genes: contig00021_30, contig00005_89, contig00013_132, contig00048_4, contig00001_40, contig00029_40, contig00020_75, contig00001_416, contig00014_52, contig00008_168, contig00014_6, contig00021_36, contig00006_107